Pathway: Glycerophospholipid metabolism - Bifidobacterium animalis subsp. lactis DSM 10140
KEGG pathway blt00564
Organism: Bifidobacterium animalis subsp. lactis DSM 10140 (Prokaryotes > Bacteria > Actinomycetota > Bifidobacterium)
Derived from the reference map by orthology, which does not show that the pathway is active here.
Class: Metabolism > Lipid metabolism

[Reactions]
  Phosphatidate => CDP-diacylglycerol. CTP + Phosphatidate <=> Diphosphate + CDP-diacylglycerol (R01799, EC 2.7.7.41). Catalysed by phosphatidate cytidylyltransferase: Balat_0777.
  sn-Glycerol 3-phosphate <=> Glycerone phosphate. sn-Glycerol 3-phosphate + NAD+ <=> Glycerone phosphate + NADH + H+ (R00842, EC 1.1.1.94). Catalysed by glycerol-3-phosphate dehydrogenase (NAD(P)+): Balat_0247.
  1-Acyl-sn-glycerol 3-phosphate => Phosphatidate. Phosphatidate + CoA <=> 1-Acyl-sn-glycerol 3-phosphate + Acyl-CoA (R02241, EC 2.3.1.51). Catalysed by 1-acyl-sn-glycerol-3-phosphate acyltransferase: Balat_1107.
  sn-Glycerol 3-phosphate <=> Glycerone phosphate. sn-Glycerol 3-phosphate + NADP+ <=> Glycerone phosphate + NADPH + H+ (R00844, EC 1.1.1.94). Catalysed by glycerol-3-phosphate dehydrogenase (NAD(P)+): Balat_0247.
  CDP-diacylglycerol => Phosphatidylglycerophosphate. CDP-diacylglycerol + sn-Glycerol 3-phosphate <=> CMP + Phosphatidylglycerophosphate (R01801, EC 2.7.8.5). Catalysed by CDP-diacylglycerol---glycerol-3-phosphate 3-phosphatidyltransferase: Balat_1118.
  CDP-diacylglycerol + Phosphatidylglycerol => Cardiolipin. Phosphatidylglycerol + CDP-diacylglycerol <=> Cardiolipin + CMP (R02030, EC 2.7.8.41). Catalysed by cardiolipin synthase (CMP-forming): Balat_0794.

[Other genes on the map]
  Balat_0093: hypothetical protein [K01048; EC 3.1.1.5]
